Path2Models BMID000000141776: Biosynthesis of unsaturated fatty acids
Organism: Erwinia billingiae (strain Eb661)
11 reactions and 20 genes.
The model assigns no subsystems; reactions are grouped by the KEGG pathway of their KEGG reaction, so a group may be only a fragment of its pathway. Arrows are two-way because the pipeline did not curate directions.

1. R07764 (MNXR148_i), EC 4.2.1.134
   H2O + (2E)-Octadecenoyl-[acp] <-> 3-Hydroxyoctadecanoyl-[acp]  (intracellular)
   Genes: fabZ

2. R07763 (MNXR192_i), EC 1.1.1.100
   H(+) + 3-Oxostearoyl-[acp] + NADPH <-> 3-Hydroxyoctadecanoyl-[acp] + NADP(+)  (intracellular)
   Genes: EBC_RS07015 or EBC_RS07020 or EBC_RS09795 or fabG or EBC_RS12575 or EBC_RS19215

3. R07759 (MNXR60504_i), EC 1.1.1.-, 1.1.1.211, 1.1.1.330
   H(+) + 3-oxooctadecanoyl-CoA(4-) + NADPH <-> 3-hydroxyoctadecanoyl-CoA(4-) + NADP(+)  (intracellular)
   Genes: EBC_RS07015 or EBC_RS07020 or EBC_RS09795 or fabG or EBC_RS12575 or EBC_RS19215

4. R07760 (MNXR55317_i), EC 4.2.1.-, 4.2.1.134, 4.2.1.17, 4.2.1.74
   H2O + trans-2-octadecenoyl-CoA(4-) <-> 3-hydroxyoctadecanoyl-CoA(4-)  (intracellular)

5. R07762 (MNXR36453_i), EC 2.3.1.179, 2.3.1.199, 2.3.1.41
   CO(2) + 3-Oxostearoyl-[acp] + holo-[acyl-carrier protein] <-> carboxyacetyl-[acyl-carrier protein] + palmitoyl-[acyl-carrier protein]  (intracellular)
   Genes: EBC_RS09800 or fabF or fabF or EBC_RS09785 or fabB

6. R07951 (MNXR44311_i), EC 4.2.1.-
   H2O + (2E,6Z,9Z,12Z,15Z,18Z)-Tetracosahexa-2,6,9,12,15,18-enoyl-CoA <-> (6Z,9Z,12Z,15Z,18Z)-3-Hydroxytetracosapenta-6,9,12,15,18-enoyl-CoA  (intracellular)
   Genes: fadB or fadJ

7. Palmitoyl-CoA hydrolase (MNXR1988_i), EC 3.1.2.2, 3.1.2.22
   H2O + palmitoyl-CoA <-> H(+) + palmitate + CoA  (intracellular)
   Genes: yciA or tesB or tesA or fadD or MetaCyc_GHYX_1357_MONOMER or MetaCyc_GHYX_2450_MONOMER

8. Stearoyl-CoA hydrolase (MNXR1990_i), EC 3.1.2.2, 3.1.2.20
   H2O + stearoyl-CoA(4-) <-> H(+) + CoA + stearate  (intracellular)
   Genes: tesB or tesA

9. R07935 (MNXR44302_i), EC 4.2.1.-, 4.2.1.74
   H2O + (2E,6Z,9Z,12Z,15Z,18Z,21Z)-Tetracosahepta-2,6,9,12,15,18,21-enoyl- CoA <-> (6Z,9Z,12Z,15Z,18Z,21Z)-3-Hydroxytetracosahexa-6,9,12,15,18,21- enoyl-CoA  (intracellular)
   Genes: fadB or fadJ

10. steroyl-CoA,hydrogen-donor:oxygen oxidoreductase (MNXR14994_i), EC 1.14.19.1
   2 H(+) + 2 ferrocytochrome b5 + stearoyl-CoA(4-) + dioxygen <-> 2 ferricytochrome b5 + 2 H2O + oleoyl-CoA(4-)  (intracellular)
   Genes: MetaCyc_GHYX_3892_MONOMER

11. Oleoyl-CoA hydrolase (MNXR1991_i), EC 3.1.2.-, 3.1.2.2, 3.1.2.20
   H2O + oleoyl-CoA(4-) <-> H(+) + CoA + oleate  (intracellular)
   Genes: tesB or tesA